One subsystem of Path2Models BMID000000142800, a genome-scale metabolic model of Dehalobacter sp. CF: 3 reactions and 3 genes.
The model assigns no subsystems; reactions are grouped by the KEGG pathway of their KEGG reaction, so a group may be only a fragment of its pathway. Arrows are two-way because the pipeline did not curate directions.

1. D-Ribulose-5-phosphate 3-epimerase, EC 5.1.3.1
   D-xylulose 5-phosphate(2-) <-> D-ribulose 5-phosphate(2-)  (intracellular)
   Genes: DCF50_p2178

2. UTP:alpha-D-glucose-1-phosphate uridylyltransferase, EC 2.7.7.9
   H(+) + diphosphate(3-) + UDP-D-glucose(2-) <-> H(+) + UTP (3-) + alpha-D-glucose 1-phosphate(2-)  (intracellular)
   Genes: DCF50_p2707

3. D-altronate hydro-lyase (2-dehydro-3-deoxy-D-gluconate-forming), EC 4.2.1.7
   H2O + 2-dehydro-3-deoxy-D-gluconate <-> D-altronate  (intracellular)
   Genes: DCF50_p1276

Subsystem: Pentose and glucuronate interconversions